model_rs_dm (Subasree514/Flux_Simulations): L-tyrosine biosynthesis I
Organism: an organism or community that the file does not name
3 reactions.

reaction | equation | compartment | EC | gene rule | PMID
CHORISMATEMUT_RXN_p: CHORISMATEMUT-RXN:Chorismate mutase | Chorismate -> Prephenate | plastid | 5.4.99.5 | - | -
PREPHENATEDEHYDROG_RXN_p: PREPHENATEDEHYDROG-RXN:Prephenate dehydrogenase | NAD + Prephenate -> CARBON-DIOXIDE + NADH + P-HYDROXY-PHENYLPYRUVATE | plastid | 1.3.1.12 | - | -
TYROSINE_AMINOTRANSFERASE_RXN_p: TYROSINE-AMINOTRANSFERASE-RXN:Aromatic amino acid transferase | L-Glutamate + P-HYDROXY-PHENYLPYRUVATE <-> 2-KETOGLUTARATE + L-Tyrosine | plastid | 2.6.1.57 | - | -